Cell wall biosynthesis in Bifidobacterium longum DJO10A
Subsystem of Bifidobacterium longum DJO10A (maitevs/proyecto_redes), a genome-scale metabolic model of Bifidobacterium longum DJO10A. It holds 17 reactions and 2 genes.
The model file names no subsystems; reactions are grouped by the subsystem or pathway that their identifiers have in BiGG, VMH, KEGG or MetaCyc, so a group may be only a fragment of its pathway.

1. Peptidoglycan subunit synthesis (PEPGLY)
   H+ + Peptidoglycan polymer (n-1 subunits) + Undecaprenyl-diphospho-N-acetylmuramoyl-(N-acetylglucosamine)-L-ala-D-glu-meso-2,6-diaminopimeloyl-D-ala-D-ala → CO2 + Peptidoglycan polymer (n subunits) + Undecaprenyl diphosphate  (cytosol)
   Genes: 6666666_58915_peg_1321

2. Myristoyl-lipoteichoic acid synthesis (n=24), linked, N-acetylglucosamine substituted (TECA5S140)
   Myristoyllipoteichoic acid (n=24), linked, unsubstituted + 24 UDP-N-acetyl-alpha-D-glucosamine(2-) ⇌ 24 H+ + Myristoyllipoteichoic acid (n=24), linked,-N-acetyl-D-glucosamine + 24 UDP  (cytosol)
   Genes: 6666666_58915_peg_1956

3. Palmitoyl-lipoteichoic acid synthesis (n=24), linked, N-acetylglucosamine substituted (TECA5S160)
   Palmitoyllipoteichoic acid (n=24), linked, unsubstituted + 24 UDP-N-acetyl-alpha-D-glucosamine(2-) ⇌ 24 H+ + Palmitoyllipoteichoic acid (n=24), linked,-N-acetyl-D-glucosamine + 24 UDP  (cytosol)
   Genes: 6666666_58915_peg_1956

4. Stearoyl-lipoteichoic acid synthesis (n=24), linked, N-acetylglucosamine substituted (TECA5S180)
   Stearoyllipoteichoic acid (n=24), linked, unsubstituted + 24 UDP-N-acetyl-alpha-D-glucosamine(2-) ⇌ 24 H+ + Stearoyllipoteichoic acid (n=24), linked,-N-acetyl-D-glucosamine + 24 UDP  (cytosol)
   Genes: 6666666_58915_peg_1956

5. Anteisopentadecanoyl-lipoteichoic acid synthesis (n=24), linked, N-acetylglucosamine substituted (TECA5SAI15)
   Anteisopentadecanoyllipoteichoic acid (n=24), linked, unsubstituted + 24 UDP-N-acetyl-alpha-D-glucosamine(2-) ⇌ Anteisopentadecanoyllipoteichoic acid (n=24), linked,-N-acetyl-D-glucosamine + 24 H+ + 24 UDP  (cytosol)
   Genes: 6666666_58915_peg_1956

6. Anteisoheptadecanoyl-lipoteichoic acid synthesis (n=24), linked, N-acetylglucosamine substituted (TECA5SAI17)
   Anteisoheptadecanoyllipoteichoic acid (n=24), linked, unsubstituted + 24 UDP-N-acetyl-alpha-D-glucosamine(2-) ⇌ Anteisoheptadecanoyllipoteichoic acid (n=24), linked,-N-acetyl-D-glucosamine + 24 H+ + 24 UDP  (cytosol)
   Genes: 6666666_58915_peg_1956

7. Isotetradecanoyl-lipoteichoic acid synthesis (n=24), linked, N-acetylglucosamine substituted (TECA5SI14)
   Isotetradecanoyllipoteichoic acid (n=24), linked, unsubstituted + 24 UDP-N-acetyl-alpha-D-glucosamine(2-) ⇌ 24 H+ + Isotetradecanoyllipoteichoic acid (n=24), linked,-N-acetyl-D-glucosamine + 24 UDP  (cytosol)
   Genes: 6666666_58915_peg_1956

8. Isopentadecanoyl-lipoteichoic acid synthesis (n=24), linked, N-acetylglucosamine substituted (TECA5SI15)
   Isopentadecanoyllipoteichoic acid (n=24), linked, unsubstituted + 24 UDP-N-acetyl-alpha-D-glucosamine(2-) ⇌ 24 H+ + Isopentadecanoyllipoteichoic acid (n=24), linked,-N-acetyl-D-glucosamine + 24 UDP  (cytosol)
   Genes: 6666666_58915_peg_1956

9. Isohexadecanoyl-lipoteichoic acid synthesis (n=24), linked, N-acetylglucosamine substituted (TECA5SI16)
   Isohexadecanoyllipoteichoic acid (n=24), linked, unsubstituted + 24 UDP-N-acetyl-alpha-D-glucosamine(2-) ⇌ 24 H+ + Isohexadecanoyllipoteichoic acid (n=24), linked,-N-acetyl-D-glucosamine + 24 UDP  (cytosol)
   Genes: 6666666_58915_peg_1956

10. Isoheptadecanoyl-lipoteichoic acid synthesis (n=24), linked, N-acetylglucosamine substituted (TECA5SI17)
   Isoheptadecanoyllipoteichoic acid (n=24), linked, unsubstituted + 24 UDP-N-acetyl-alpha-D-glucosamine(2-) ⇌ 24 H+ + Isoheptadecanoyllipoteichoic acid (n=24), linked,-N-acetyl-D-glucosamine + 24 UDP  (cytosol)
   Genes: 6666666_58915_peg_1956

11. Minor teichoic acid synthesis (n=30) (TECA4S)
   H2O + 30 UDP-N-acetyl-D-galactosamine(2-) + 30 UDPglucose ⇌ Minor teichoic acid (acetylgalactosamine glucose phosphate, n=30) + 30 UDP + 30 UMP  (cytosol)

12. CDP-glycerol polyglycerophosphate glycerophosphotransferase (CDPGLYCGPT)
   N-Acetyl-beta-D-mannosaminyl-1,4-N-acetyl-D- glucosaminyldiphosphoundecaprenol + 45 CDP-glycerol ⇌ 45 CMP + 45 H+ + Prenol-45n teichoic acid  (cytosol)

13. Polyglycerol-phosphate alpha-glucosyltransferase (PGPGT)
   Prenol-45n teichoic acid + 45 UDPglucose ⇌ 45 H+ + Prenol-45n teichoic acid-glucose substituted + 45 UDP  (cytosol)

14. Teichoic acid glucose substituted export (TECAGE)
   Peptidoglycan polymer (n-1 subunits) + Prenol-45n teichoic acid-glucose substituted ⇌ Glycerol teichoic acid (n=45), linked, glucose substituted + Undecaprenyl phosphate  (cytosol)

15. Teichoic acid D-alanine substituted export (TECAAE)
   Peptidoglycan polymer (n-1 subunits) + Prenol-45n teichoic acid-alanine substituted ⇌ Glycerol teichoic acid (n=45), linked,-D-ala substituted + Undecaprenyl phosphate  (cytosol)

16. Teichoic acid unsubstituted export (TECAUE)
   Peptidoglycan polymer (n-1 subunits) + Prenol-45n teichoic acid ⇌ Glycerol teichoic acid (n=45), linked, unsubstituted + Undecaprenyl phosphate  (cytosol)

17. D-alanine-polyphosphoribitol ligase (ALAPGPL)
   45 D-alanine + 45 ATP-energy + Prenol-45n teichoic acid → 45 AMP + 45 H2O + 45 Diphosphate + Prenol-45n teichoic acid-alanine substituted  (cytosol)